One subsystem of SRR9205748.asm1 (Gibbons-Lab/2021_microbiome_course_data), a genome-scale metabolic model of an organism or community that the file does not name: 16 reactions and 22 genes.
The model file names no subsystems; reactions are grouped by the subsystem or pathway that their identifiers have in BiGG, VMH, KEGG or MetaCyc, so a group may be only a fragment of its pathway.

reaction | equation | compartment | EC | gene rule | PMID
Aspartate kinase | L-Aspartate + ATP ⇌ 4-Phospho-L-aspartate + ADP | cytosol | 2.7.2.4 | k141_63_6 or k141_65_20 | -
Aspartate-semialdehyde dehydrogenase | L-Aspartate 4-semialdehyde + NADP+ + Phosphate ⇌ 4-Phospho-L-aspartate + H+ + NADPH | cytosol | 1.2.1.11 | k141_64_285 | -
L-allo-threonine dehydrogenase | L-Allo-threonine + NADP+ ⇌ L-2-Amino-3-oxobutanoate + H+ + NADPH | cytosol | 1.1.1.381 | k141_5_69 | -
Homoserine dehydrogenase (NADPH) | L-Homoserine + NADP+ ⇌ L-Aspartate 4-semialdehyde + H+ + NADPH | cytosol | 1.1.1.3 | k141_63_6 | -
Dihydrodipicolinate synthase | L-Aspartate 4-semialdehyde + Pyruvate → 2,3-Dihydrodipicolinate + 2 H2O + H+ | cytosol | - | k141_102_2 | -
Dihydrodipicolinate reductase (NADPH) | 2,3-Dihydrodipicolinate + H+ + NADPH → NADP+ + 2,3,4,5-Tetrahydrodipicolinate | cytosol | 1.3.1.26 | k141_69_53 | -
Tetrahydrodipicolinate succinylase | H2O + Succinyl-CoA + 2,3,4,5-Tetrahydrodipicolinate → CoA + N-Succinyl-2-L-amino-6-oxoheptanedioate | cytosol | 2.3.1.117 | k141_18_59 or k141_65_130 | -
Succinyldiaminopimelate transaminase | 2-Oxoglutarate + N-Succinyl-LL-2,6-diaminoheptanedioate ⇌ L-Glutamate + N-Succinyl-2-L-amino-6-oxoheptanedioate | cytosol | 2.6.1.17 | k141_44_100 or k141_63_23 or k141_64_24 or k141_64_410 or k141_76_6 or k141_81_90 | -
Homoserine kinase | ATP + L-Homoserine → ADP + H+ + O-Phospho-L-homoserine | cytosol | 2.7.1.39 | - | -
Threonine synthase | H2O + O-Phospho-L-homoserine → Phosphate + L-Threonine | cytosol | 4.2.3.1 | k141_63_8 | -
Threonine aldolase | L-Threonine → Acetaldehyde + Glycine | cytosol | 4.1.2.48, 4.1.2.5 | k141_40_15 or k141_50_56 or k141_57_346 | -
Succinyl-diaminopimelate desuccinylase | H2O + N-Succinyl-LL-2,6-diaminoheptanedioate → LL-2,6-Diaminoheptanedioate + Succinate | cytosol | 3.5.1.18 | k141_39_151 | -
Diaminopimelate epimerase | LL-2,6-Diaminoheptanedioate ⇌ Meso-2,6-Diaminoheptanedioate | cytosol | 5.1.1.7 | k141_57_104 | -
Diaminopimelate decarboxylase | Meso-2,6-Diaminoheptanedioate + H+ → CO2 + L-Lysine | cytosol | 4.1.1.20 | k141_65_19 | -
Lysine decarboxylase | H+ + L-Lysine → 1,5-Diaminopentane + CO2 | cytosol | 4.1.1.18 | k141_53_66 | -
L-allo-Threonine Aldolase | L-Allo-threonine → Acetaldehyde + Glycine | cytosol | - | k141_40_15 or k141_57_346 | -

Genes: k141_64_285, k141_63_6, k141_65_20, k141_5_69, k141_65_19, k141_57_104, k141_69_53, k141_102_2, k141_53_66, k141_39_151, k141_44_100, k141_63_23, k141_64_24, k141_64_410, k141_76_6, k141_81_90, k141_18_59, k141_65_130, k141_40_15, k141_50_56, k141_57_346, k141_63_8

Subsystem: Threonine and Lysine Metabolism